2420308.3 (emmamglass/PATHGENN): Fluorobenzoate degradation
Organism: Streptococcus sp. FDAARGOS_520
5 reactions and 1 gene.
The model file names no subsystems; reactions are grouped by the subsystem or pathway that their identifiers have in BiGG, VMH, KEGG or MetaCyc, so a group may be only a fragment of its pathway.
The model names genes by KEGG entries, such as sfd:USDA257_c54430. These are probably homologs, not this organism's own genes.

- 4-Fluorobenzoate + NADH + O2 + H+ <=> 4-Fluorocyclohexadiene-cis,cis-1,2-diol-1-carboxylate + NAD in the cytosol. 4-fluorobenzoate,NADH:oxygen oxidoreductase (1,2-hydroxylating) (EC 1.14.12.10), encoded by sfd:USDA257_c54430.
- 2-Fluorobenzoate + NADH + O2 + H+ <=> 2-Fluorocyclohexadiene-cis,cis-1,2-diol-1-carboxylate + NAD in the cytosol. 2-fluorobenzoate,NADH:oxygen oxidoreductase (1,2-hydroxylating) (EC 1.14.12.10), encoded by sfd:USDA257_c54430.
- 3-Fluorobenzoate + NADH + O2 + H+ <=> 3-Fluorocyclohexadiene-cis,cis-1,2-diol-1-carboxylate + NAD in the cytosol. 3-fluorobenzoate,NADH:oxygen oxidoreductase (1,2-hydroxylating) (EC 1.14.12.10), encoded by sfd:USDA257_c54430.
- NADH + O2 + H+ + 2-Fluorobenzoate <=> 6-Fluorocyclohexadiene-cis,cis-1,2-diol-1-carboxylate + NAD in the cytosol. 2-fluorobenzoate,NADH:oxygen oxidoreductase (1,2-hydroxylating) (EC 1.14.12.10), encoded by sfd:USDA257_c54430.
- NADH + O2 + H+ + 3-Fluorobenzoate <=> 5-Fluorocyclohexadiene-cis,cis-1,2-diol-1-carboxylate + NAD in the cytosol. 3-fluorobenzoate,NADH:oxygen oxidoreductase (1,2-hydroxylating) (EC 1.14.12.10), encoded by sfd:USDA257_c54430.